A KEGG organism pathway
Organism: Staphylococcus aureus subsp. aureus LGA251 (MRSA) (Prokaryotes > Bacteria > Bacilli > Staphylococcus)
Derived from the reference map by orthology, which does not show that the pathway is active here.

Reactions:
* L-Tyrosine <=> 3-(4-Hydroxyphenyl)pyruvate. L-Tyrosine + 2-Oxoglutarate <=> 3-(4-Hydroxyphenyl)pyruvate + L-Glutamate (R00734, EC 2.6.1.9). Catalysed by histidinol-phosphate aminotransferase: SARLGA251_06570, SARLGA251_24500.
* 3,4-Dihydroxyphenylethyleneglycol <=> 3,4-Dihydroxymandelaldehyde. 3,4-Dihydroxyphenylethyleneglycol + NAD+ <=> 3,4-Dihydroxymandelaldehyde + NADH + H+ (R04880, EC 1.1.1.1). Catalysed by acetaldehyde dehydrogenase / alcohol dehydrogenase: adhE (SARLGA251_01220); alcohol dehydrogenase, propanol-preferring: adhA (SARLGA251_05410).

The pathway described above: Tyrosine metabolism - Staphylococcus aureus subsp. aureus LGA251 (MRSA)
KEGG pathway suf00350
Class: Metabolism > Amino acid metabolism
